One subsystem of KB1 (AGStecher/OMM12-Resource), a genome-scale metabolic model of Enterococcus faecalis: 21 reactions and 1 gene.

- CDPcholine + 1,2-Diacyl-sn-glycerol => H+ + CMP + Lecithin in the cytosol. CDP-choline:1,2-diacyl-sn-glycerol cholinephosphotransferase (EC 2.7.8.2, 2.7.8.16), encoded by QQR12581_1. KEGG R01321; MetaNetX MNXR106923.
- Acyl-CoA + 2-Acyl-sn-glycerol 3-phosphate => H+ + CoA + 1,2-diacyl-sn-glycerol 3-phosphate in the cytosol. Acyl-CoA:2-acyl-sn-glycerol-3-phosphate O-acyltransferase (EC 2.3.1.51), no gene assigned. KEGG R02242; MetaNetX MNXR107401.
- CDPcholine + 1-Alkyl-2-acetyl-sn-glycerol <=> H+ + CMP + 2-Acetyl-1-alkyl-sn-glycero-3-phosphocholine in the cytosol. CDP-choline:1-alkyl-2-acetylglycerol cholinephosphotransferase (EC 2.7.8.2, 2.7.8.16), encoded by QQR12581_1. KEGG R04321; MetaNetX MNXR108810.
- 1,2-Diacyl-sn-glycerol + CMP-2-trimethylaminoethylphosphonate <=> H+ + CMP + Diacylglyceryl-2-trimethylaminoethylphosphonate in the cytosol. CMP-N-trimethyl-2-aminoethylphosphonate:1,2-diacylglycerol cholinephosphotransferase (EC 2.7.8.2, 2.7.8.16), encoded by QQR12581_1. KEGG R04922; MetaNetX MNXR109221.
- CDPcholine + 1-Alkyl-2-acylglycerol <=> H+ + CMP + 1-Radyl-2-acyl-sn-glycero-3-phosphocholine in the cytosol. rxn07266 (EC 2.7.8.2, 2.7.8.16), encoded by QQR12581_1. MetaNetX MNXR95531.
- H+ + Dodecanoyl-ACP + 1-dodecanoyl-sn-glycerol 3-phosphate => ACP + 1,2-didodecanoyl-sn-glycerol 3-phosphate in the cytosol. 1-tetradecanoyl-sn-glycerol 3-phosphate O-acyltransferase (n-C12:0) (EC 2.3.1.51), no gene assigned.
- H+ + Myristoyl-ACP + 1-tetradecanoyl-sn-glycerol 3-phosphate <=> ACP + 1,2-ditetradecanoyl-sn-glycerol 3-phosphate in the cytosol. 1-tetradecanoyl-sn-glycerol 3-phosphate O-acyltransferase (n-C14:0) (EC 2.3.1.51), no gene assigned. MetaNetX MNXR120588.
- Tetradecenoyl-ACP + 1-tetradec-7-enoyl-sn-glycerol 3-phosphate => ACP + 1,2-ditetradec-7-enoyl-sn-glycerol 3-phosphate in the cytosol. 1-tetradec-7-enoyl-sn-glycerol 3-phosphate O-acyltransferase (n-C14:1) (EC 2.3.1.51), no gene assigned.
- Palmitoyl-ACP + 1-hexadecanoyl-sn-glycerol 3-phosphate => ACP + 1,2-dihexadecanoyl-sn-glycerol 3-phosphate in the cytosol. 1-hexadecanoyl-sn-glycerol 3-phosphate O-acyltransferase (n-C16:0) (EC 2.3.1.51), no gene assigned.
- Hexadecenoyl-ACP + 1-hexadec-9-enoyl-sn-glycerol 3-phosphate => ACP + 1,2-dihexadec-9-enoyl-sn-glycerol 3-phosphate in the cytosol. 1-hexadec-7-enoyl-sn-glycerol 3-phosphate O-acyltransferase (n-C16:1) (EC 2.3.1.51), no gene assigned.
- H+ + Octadecanoyl-ACP + 1-octadecanoyl-sn-glycerol 3-phosphate => ACP + 1,2-dioctadecanoyl-sn-glycerol 3-phosphate in the cytosol. 1-octadecanoyl-sn-glycerol 3-phosphate O-acyltransferase (n-C18:0) (EC 2.3.1.51), no gene assigned.
- Octadecenoyl-ACP + 1-octadec-11-enoyl-sn-glycerol 3-phosphate => ACP + 1,2-dioctadec-11-enoyl-sn-glycerol 3-phosphate in the cytosol. 1-octadec-7-enoyl-sn-glycerol 3-phosphate O-acyltransferase (n-C18:1) (EC 2.3.1.51), no gene assigned.
- Palmitoyl-CoA + 1-hexadecanoyl-sn-glycerol 3-phosphate => CoA + 1,2-dihexadecanoyl-sn-glycerol 3-phosphate in the cytosol. palmitoyl-1-acylglycerol-3-phosphate O-acyltransferase (EC 2.3.1.51), no gene assigned.
- H+ + Myristoyl-CoA + 1-tetradecanoyl-sn-glycerol 3-phosphate => CoA + 1,2-ditetradecanoyl-sn-glycerol 3-phosphate in the cytosol. myristoyl-1-acylglycerol-3-phosphate O-acyltransferase (EC 2.3.1.51), no gene assigned. MetaNetX MNXR120587.
- H+ + 1-octadecanoyl-sn-glycerol 3-phosphate + strcoa => CoA + 1,2-dioctadecanoyl-sn-glycerol 3-phosphate in the cytosol. stearoyl-1-acylglycerol-3-phosphate O-acyltransferase (EC 2.3.1.51), no gene assigned.
- fa11coa + 1-isoheptadecanoyl-sn-glycerol 3-phosphate => H+ + CoA + 1,2-diisoheptadecanoyl-sn-glycerol 3-phosphate in the cytosol. isoheptadecanoyl-1-acylglycerol-3-phosphate O-acyltransferase (EC 2.3.1.51), no gene assigned.
- fa12coa + 1-anteisoheptadecanoyl-sn-glycerol 3-phosphate => H+ + CoA + 1,2-dianteisoheptadecanoyl-sn-glycerol 3-phosphate in the cytosol. anteisoheptadecanoyl-1-acylglycerol-3-phosphate O-acyltransferase (EC 2.3.1.51), no gene assigned.
- fa1coa + 1-isotetradecanoyl-sn-glycerol 3-phosphate => H+ + CoA + 1,2-diisotetradecanoyl-sn-glycerol 3-phosphate in the cytosol. isotetradecanoyl-1-acylglycerol-3-phosphate O-acyltransferase (EC 2.3.1.51), no gene assigned.
- fa3coa + 1-isopentadecanoyl-sn-glycerol 3-phosphate => H+ + CoA + 1,2-diisopentadecanoyl-sn-glycerol 3-phosphate in the cytosol. isopentadecanoyl-1-acylglycerol-3-phosphate O-acyltransferase (EC 2.3.1.51), no gene assigned.
- fa4coa + 1-anteisopentadecanoyl-sn-glycerol 3-phosphate => H+ + CoA + 1,2-dianteisopentadecanoyl-sn-glycerol 3-phosphate in the cytosol. anteisopentadecanoyl-1-acylglycerol-3-phosphate O-acyltransferase (EC 2.3.1.51), no gene assigned.
- fa6coa + 1-isohexadecanoyl-sn-glycerol 3-phosphate => H+ + CoA + 1,2-diisohexadecanoyl-sn-glycerol 3-phosphate in the cytosol. isohexadecanoyl-1-acylglycerol-3-phosphate O-acyltransferase (EC 2.3.1.51), no gene assigned.

Subsystem: palmitoyl ethanolamide biosynthesis